One subsystem of Pseudomonas_A_stutzeri_MAG_01_testmultiplegenomes (TheMEMOLab/SalmonMicrobialGenomeAtlas_SMGA), a genome-scale metabolic model of an organism or community that the file does not name: 31 reactions and 35 genes.

- (R)-2,3-Dihydroxy-3-methylpentanoate + NADP+ ⇌ (R)-3-Hydroxy-3-methyl-2-oxopentanoate + H+ + NADPH in the cytosol. (R)-2,3-Dihydroxy-3-methylpentanoate:NADP+ oxidoreductase, encoded by Pseudomonas_A_stutzeri_MAG_01__testmultiplegenomes.RAST.CDS.894.
- 2-methylbutanoyl-CoA(4-) + FAD ⇌ 2-methylcrotonoyl-CoA(4-) + FADH2 in the cytosol. (S)-2-methylbutanoyl-coa[c]:acceptor 2,3-oxidoreductase, encoded by Pseudomonas_A_stutzeri_MAG_01__testmultiplegenomes.RAST.CDS.2182.
- (S)-3-Hydroxyisobutyryl-CoA + H2O → 3-hydroxy-2-methylpropanoate + CoA + H+ in the cytosol. 3-hydroxyisobutyryl-CoA hydrolase (EC 3.1.2.4), encoded by Pseudomonas_A_stutzeri_MAG_01__testmultiplegenomes.RAST.CDS.2175 or Pseudomonas_A_stutzeri_MAG_01__testmultiplegenomes.RAST.CDS.3535.
- 3-hydroxy-2-methylpropanoate + NAD+ → 2-methyl-3-oxopropanoate + H+ + NADH in the cytosol. 3 hydroxyisobutyrate dehydrogenase, encoded by (Pseudomonas_A_stutzeri_MAG_01__testmultiplegenomes.RAST.CDS.2822 or Pseudomonas_A_stutzeri_MAG_01__testmultiplegenomes.RAST.CDS.241 or Pseudomonas_A_stutzeri_MAG_01__testmultiplegenomes.RAST.CDS.2928 or Pseudomonas_A_stutzeri_MAG_01__testmultiplegenomes.RAST.CDS.2977 or Pseudomonas_A_stutzeri_MAG_01__testmultiplegenomes.RAST.CDS.681) or Pseudomonas_A_stutzeri_MAG_01__testmultiplegenomes.RAST.CDS.2174.
- 2-methyl-3-oxopropanoate + CoA + NAD+ → CO2 + NADH + Propanoyl-CoA in the cytosol. methylmalonate-semialdehyde dehydrogenase (EC 1.2.1.27), encoded by Pseudomonas_A_stutzeri_MAG_01__testmultiplegenomes.RAST.CDS.2172.
- FAD + Isovaleryl-CoA ⇌ 3-methylbut-2-enoyl-CoA(4-) + FADH2 in the cytosol. 3-Methylbutanoyl-CoA:(acceptor) 2,3-oxidoreductase, encoded by Pseudomonas_A_stutzeri_MAG_01__testmultiplegenomes.RAST.CDS.2232 or Pseudomonas_A_stutzeri_MAG_01__testmultiplegenomes.RAST.CDS.4036.
- 3-methylbut-2-enoyl-CoA(4-) + ATP + Bicarbonate ⇌ trans-3-methylglutaconyl-CoA(5-) + ADP + H+ + phosphate in the cytosol. Methylcrotonyl-CoA carboxylase, encoded by Pseudomonas_A_stutzeri_MAG_01__testmultiplegenomes.RAST.CDS.4033 or Pseudomonas_A_stutzeri_MAG_01__testmultiplegenomes.RAST.CDS.4035.
- Hydroxymethylglutaryl-CoA ⇌ trans-3-methylglutaconyl-CoA(5-) + H2O in the cytosol. (S)-3-Hydroxy-3-methylglutaryl-CoA hydro-lyase, encoded by Pseudomonas_A_stutzeri_MAG_01__testmultiplegenomes.RAST.CDS.4034.
- (R)-2,3-Dihydroxy-3-methylbutanoate → 3-methyl-2-oxobutanoate + H2O in the cytosol. dihydroxy-acid dehydratase (2,3-dihydroxy-3-methylbutanoate) (EC 4.2.1.9), encoded by Pseudomonas_A_stutzeri_MAG_01__testmultiplegenomes.RAST.CDS.1555.
- 3-Carboxy-3-hydroxy-4-methylpentanoate + CoA + H+ ⇌ 3-methyl-2-oxobutanoate + Acetyl-CoA + H2O in the cytosol. 3-methyl-2-oxobutanoate synthase, encoded by Pseudomonas_A_stutzeri_MAG_01__testmultiplegenomes.RAST.CDS.3674 or Pseudomonas_A_stutzeri_MAG_01__testmultiplegenomes.RAST.CDS.1339.
- H2O + NAD+ + L-valine ⇌ 3-methyl-2-oxobutanoate + H+ + NADH + Ammonium in the cytosol. Valine dehydrogenase (NAD+), encoded by Pseudomonas_A_stutzeri_MAG_01__testmultiplegenomes.RAST.CDS.261.
- 2-Oxoglutarate + L-valine ⇌ 3-methyl-2-oxobutanoate + L-glutamate in the cytosol. Valine Transaminase (EC 2.6.1.42, 2.6.1.6), encoded by Pseudomonas_A_stutzeri_MAG_01__testmultiplegenomes.RAST.CDS.2866.
- Pyruvate + L-valine ⇌ 3-methyl-2-oxobutanoate + L-alanine in the cytosol. Valine-pyruvate aminotransferase, reversible (EC 2.6.1.66), encoded by Pseudomonas_A_stutzeri_MAG_01__testmultiplegenomes.RAST.CDS.862.
- 2-Oxoglutarate + L-isoleucine ⇌ 3-methyl-2-oxopentanoate + L-glutamate in the cytosol. Isoleucine Transaminase (EC 2.6.1.42), encoded by Pseudomonas_A_stutzeri_MAG_01__testmultiplegenomes.RAST.CDS.2866.
- 2-Oxoglutarate + L-leucine ⇌ 4-methyl-2-oxopentanoate + L-glutamate in the cytosol. Leucine Transaminase (EC 2.6.1.42, 2.6.1.6, 2.6.1.67), encoded by Pseudomonas_A_stutzeri_MAG_01__testmultiplegenomes.RAST.CDS.2866.
- (R)-2,3-Dihydroxy-3-methylpentanoate → 3-methyl-2-oxopentanoate + H2O in the cytosol. Dihydroxy-acid dehydratase (2,3-dihydroxy-3-methylpentanoate) (EC 4.2.1.9), encoded by Pseudomonas_A_stutzeri_MAG_01__testmultiplegenomes.RAST.CDS.1555.
- FAD + isobutyryl-CoA(4-) ⇌ 2-Methylprop-2-enoyl-CoA + FADH2 in the cytosol. 2-Methylpropanoyl-coa[c]:(acceptor) 2,3-oxidoreductase, encoded by Pseudomonas_A_stutzeri_MAG_01__testmultiplegenomes.RAST.CDS.2182.
- D-erythro-3-Methylmalate + NAD+ → 2-Oxobutanoate + CO2 + NADH in the cytosol. (2R,3S)-3-methylmalate:NAD+ oxidoreductase, encoded by Pseudomonas_A_stutzeri_MAG_01__testmultiplegenomes.RAST.CDS.1161 or Pseudomonas_A_stutzeri_MAG_01__testmultiplegenomes.RAST.CDS.3692.
- 2-Oxobutanoate + Hydroxy ethyl Thiamin diphosphate ⇌ (S)-2-Aceto-2-hydroxybutanoate + Thiamine diphosphate in the cytosol. (S)-2-Aceto-2-hydroxybutanoate pyruvate-lyase (carboxylating), encoded by Pseudomonas_A_stutzeri_MAG_01__testmultiplegenomes.RAST.CDS.893 and Pseudomonas_A_stutzeri_MAG_01__testmultiplegenomes.RAST.CDS.892.
- H+ + Pyruvate + Thiamine diphosphate → CO2 + Hydroxy ethyl Thiamin diphosphate in the cytosol. pyruvatethiamin diphosphate acetaldehydetransferase, encoded by (Pseudomonas_A_stutzeri_MAG_01__testmultiplegenomes.RAST.CDS.893 and Pseudomonas_A_stutzeri_MAG_01__testmultiplegenomes.RAST.CDS.892) or Pseudomonas_A_stutzeri_MAG_01__testmultiplegenomes.RAST.CDS.2868.
- S-Acetyldihydrolipoamide + Thiamine diphosphate → Hydroxy ethyl Thiamin diphosphate + lipoamide in the cytosol. Lipoamide synthase, encoded by Pseudomonas_A_stutzeri_MAG_01__testmultiplegenomes.RAST.CDS.2868.
- 3-Carboxy-2-hydroxy-4-methylpentanoate + NAD+ ⇌ 3-Carboxy-4-methyl-2-oxopentanoate + H+ + NADH in the cytosol. 3-isopropylmalate dehydrogenase (EC 1.1.1.85), encoded by Pseudomonas_A_stutzeri_MAG_01__testmultiplegenomes.RAST.CDS.1161 or Pseudomonas_A_stutzeri_MAG_01__testmultiplegenomes.RAST.CDS.3692.
- 3-Carboxy-2-hydroxy-4-methylpentanoate ⇌ 2-Isopropylmaleate + H2O in the cytosol. 3-isopropylmalate dehydratase (EC 4.2.1.33), encoded by Pseudomonas_A_stutzeri_MAG_01__testmultiplegenomes.RAST.CDS.3693 or ((Pseudomonas_A_stutzeri_MAG_01__testmultiplegenomes.RAST.CDS.3694 or Pseudomonas_A_stutzeri_MAG_01__testmultiplegenomes.RAST.CDS.3024) and Pseudomonas_A_stutzeri_MAG_01__testmultiplegenomes.RAST.CDS.3693) or (Pseudomonas_A_stutzeri_MAG_01__testmultiplegenomes.RAST.CDS.3694 or Pseudomonas_A_stutzeri_MAG_01__testmultiplegenomes.RAST.CDS.3024).
- 2-Isopropylmaleate + H2O ⇌ 3-Carboxy-3-hydroxy-4-methylpentanoate in the cytosol. 2-isopropylmalate hydratase (EC 4.2.1.33), encoded by Pseudomonas_A_stutzeri_MAG_01__testmultiplegenomes.RAST.CDS.3693 or ((Pseudomonas_A_stutzeri_MAG_01__testmultiplegenomes.RAST.CDS.3024 or Pseudomonas_A_stutzeri_MAG_01__testmultiplegenomes.RAST.CDS.3694) and Pseudomonas_A_stutzeri_MAG_01__testmultiplegenomes.RAST.CDS.3693) or (Pseudomonas_A_stutzeri_MAG_01__testmultiplegenomes.RAST.CDS.3694 or Pseudomonas_A_stutzeri_MAG_01__testmultiplegenomes.RAST.CDS.3024).
- (R)-2,3-Dihydroxy-3-methylbutanoate + NADP+ ⇌ (S)-2-Acetolactate + H+ + NADPH in the cytosol. ketol-acid reductoisomerase (2,3-dihydroxy-3-methylbutanoate) (EC 1.1.1.383, 1.1.1.86), encoded by Pseudomonas_A_stutzeri_MAG_01__testmultiplegenomes.RAST.CDS.894.
- (R)-2,3-Dihydroxy-3-methylbutanoate + NADP+ ⇌ 2-Oxo-3-hydroxyisovalerate + H+ + NADPH in the cytosol. ketol-acid reductoisomerase (2,3-dihydroxy-3-methylbutanoate), encoded by Pseudomonas_A_stutzeri_MAG_01__testmultiplegenomes.RAST.CDS.894.
- H2O + L-leucine + NAD+ → 4-methyl-2-oxopentanoate + H+ + NADH + Ammonium in the cytosol. L-leucine:NAD+ oxidoreductase(deaminating) irreversible, encoded by Pseudomonas_A_stutzeri_MAG_01__testmultiplegenomes.RAST.CDS.261.
- H2O + L-isoleucine + NAD+ → 3-methyl-2-oxopentanoate + H+ + NADH + Ammonium in the cytosol. ile-L[c]:nad[c]+ oxidoreductase(deaminating) irreversible, encoded by Pseudomonas_A_stutzeri_MAG_01__testmultiplegenomes.RAST.CDS.261.
- 2-methylacetoacetyl-CoA(4-) + CoA → Acetyl-CoA + Propanoyl-CoA in the cytosol. 2-Methylacetyl-CoA thiolase (EC 2.3.1.16, 2.3.1.9), encoded by Pseudomonas_A_stutzeri_MAG_01__testmultiplegenomes.RAST.CDS.2181 or Pseudomonas_A_stutzeri_MAG_01__testmultiplegenomes.RAST.CDS.2978 or Pseudomonas_A_stutzeri_MAG_01__testmultiplegenomes.RAST.CDS.3895.
- CoA + 3-oxopropanoate + NAD+ → Acetyl-CoA + CO2 + NADH in the cytosol. methylmalonate-semialdehyde dehydrogenase (malonic semialdehyde) (EC 1.2.1, 1.2.1.18, 1.2.1.27), encoded by Pseudomonas_A_stutzeri_MAG_01__testmultiplegenomes.RAST.CDS.2172.
- Acetoacetate + Succinyl-CoA → Acetoacetyl-CoA + Succinate in the cytosol. 3-oxoacid CoA-transferase (Succinyl-CoA: acetoacetate) (EC 2.8.3.5), encoded by Pseudomonas_A_stutzeri_MAG_01__testmultiplegenomes.RAST.CDS.4030 or Pseudomonas_A_stutzeri_MAG_01__testmultiplegenomes.RAST.CDS.4031.

Genes: Pseudomonas_A_stutzeri_MAG_01__testmultiplegenomes.RAST.CDS.894, Pseudomonas_A_stutzeri_MAG_01__testmultiplegenomes.RAST.CDS.2182, Pseudomonas_A_stutzeri_MAG_01__testmultiplegenomes.RAST.CDS.2175, Pseudomonas_A_stutzeri_MAG_01__testmultiplegenomes.RAST.CDS.3535, Pseudomonas_A_stutzeri_MAG_01__testmultiplegenomes.RAST.CDS.3674, Pseudomonas_A_stutzeri_MAG_01__testmultiplegenomes.RAST.CDS.1339, Pseudomonas_A_stutzeri_MAG_01__testmultiplegenomes.RAST.CDS.893, Pseudomonas_A_stutzeri_MAG_01__testmultiplegenomes.RAST.CDS.892, Pseudomonas_A_stutzeri_MAG_01__testmultiplegenomes.RAST.CDS.2868, Pseudomonas_A_stutzeri_MAG_01__testmultiplegenomes.RAST.CDS.2232, Pseudomonas_A_stutzeri_MAG_01__testmultiplegenomes.RAST.CDS.4036, Pseudomonas_A_stutzeri_MAG_01__testmultiplegenomes.RAST.CDS.1555, Pseudomonas_A_stutzeri_MAG_01__testmultiplegenomes.RAST.CDS.2822, Pseudomonas_A_stutzeri_MAG_01__testmultiplegenomes.RAST.CDS.241, Pseudomonas_A_stutzeri_MAG_01__testmultiplegenomes.RAST.CDS.2928, Pseudomonas_A_stutzeri_MAG_01__testmultiplegenomes.RAST.CDS.2977, Pseudomonas_A_stutzeri_MAG_01__testmultiplegenomes.RAST.CDS.681, Pseudomonas_A_stutzeri_MAG_01__testmultiplegenomes.RAST.CDS.2174, Pseudomonas_A_stutzeri_MAG_01__testmultiplegenomes.RAST.CDS.2866, Pseudomonas_A_stutzeri_MAG_01__testmultiplegenomes.RAST.CDS.1161, Pseudomonas_A_stutzeri_MAG_01__testmultiplegenomes.RAST.CDS.3692, Pseudomonas_A_stutzeri_MAG_01__testmultiplegenomes.RAST.CDS.3693, Pseudomonas_A_stutzeri_MAG_01__testmultiplegenomes.RAST.CDS.3694, Pseudomonas_A_stutzeri_MAG_01__testmultiplegenomes.RAST.CDS.3024, Pseudomonas_A_stutzeri_MAG_01__testmultiplegenomes.RAST.CDS.261, Pseudomonas_A_stutzeri_MAG_01__testmultiplegenomes.RAST.CDS.2181, Pseudomonas_A_stutzeri_MAG_01__testmultiplegenomes.RAST.CDS.2978, Pseudomonas_A_stutzeri_MAG_01__testmultiplegenomes.RAST.CDS.3895, Pseudomonas_A_stutzeri_MAG_01__testmultiplegenomes.RAST.CDS.4033, Pseudomonas_A_stutzeri_MAG_01__testmultiplegenomes.RAST.CDS.4035, Pseudomonas_A_stutzeri_MAG_01__testmultiplegenomes.RAST.CDS.4034, Pseudomonas_A_stutzeri_MAG_01__testmultiplegenomes.RAST.CDS.2172, Pseudomonas_A_stutzeri_MAG_01__testmultiplegenomes.RAST.CDS.4030, Pseudomonas_A_stutzeri_MAG_01__testmultiplegenomes.RAST.CDS.4031, Pseudomonas_A_stutzeri_MAG_01__testmultiplegenomes.RAST.CDS.862

Subsystem: Valine, leucine, and isoleucine metabolism